# Integrated stress response (ISR) signaling pathway - Pantoea sp. SO10
KEGG pathway pans04156
Organism: Pantoea sp. SO10 (Prokaryotes > Bacteria > Enterobacteria > Pantoea)
Genes are placed on KEGG's reference pathway by orthology. The organism may not use every step.
Class: Cellular Processes > Cell growth and death

## Genes
* htpG (FCN45_05000): molecular chaperone HtpG [K04079]
* FCN45_02510: tRNA-Met [K14230]
* FCN45_05675: tRNA-Met [K14230]
* FCN45_05695: tRNA-Met [K14230]
* FCN45_15130: tRNA-Met [K14230]
* FCN45_15135: tRNA-Met [K14230]
* FCN45_15140: tRNA-Met [K14230]
* FCN45_16735: tRNA-Met [K14230]
* dnaK (FCN45_03160): molecular chaperone DnaK [K04043]
* groL (FCN45_02175): chaperonin GroEL [K04077; EC 5.6.1.7]
* FCN45_11270: gamma-glutamylcyclotransferase [K07232; EC 4.3.2.7]
